Primary bile acid biosynthesis in Lactobacillus acetotolerans
Subsystem of Lactobacillus acetotolerans strain UBA5231 (Tjmoutinho/Lactobacillus), a genome-scale metabolic model of Lactobacillus acetotolerans. It holds 4 reactions and 1 gene.
The model file names no subsystems; reactions are grouped by the subsystem or pathway that their identifiers have in BiGG, VMH, KEGG or MetaCyc, so a group may be only a fragment of its pathway.

reaction | equation | compartment | EC | gene rule | PMID
chenodeoxycholoyltaurine amidohydrolase | H2O + Taurochenodeoxycholate <-> Taurine + Chenodiol | cytosol | 3.5.1.24, 3.5.1.74 | 1600_._21_._peg_._953 | -
Taurocholate amidohydrolase | H2O + Taurocholate <-> Taurine + Cholate | cytosol | 3.5.1.24 | 1600_._21_._peg_._953 | -
Glycocholate amidohydrolase | H2O + Glycocholate <-> Glycine + Cholate | cytosol | 3.5.1.24 | 1600_._21_._peg_._953 | -
Glycochenodeoxycholate amidohydrolase | H2O + Glycochenodeoxycholate <-> Glycine + Chenodiol | cytosol | 3.5.1.24 | 1600_._21_._peg_._953 | -